One subsystem of Lactobacillus plantarum strain ZS2058 (Tjmoutinho/Lactobacillus), a genome-scale metabolic model of Lactiplantibacillus plantarum: 3 reactions and 7 genes.
The model file names no subsystems; reactions are grouped by the subsystem or pathway that their identifiers have in BiGG, VMH, KEGG or MetaCyc, so a group may be only a fragment of its pathway.

reaction | equation | compartment | EC | gene rule | PMID
ATP:acetate phosphotransferase | ATP + Acetate <=> ADP + Acetylphosphate | cytosol | 2.7.2.1, 2.7.2.15 | 1590_._153_._peg_._1171 or 1590_._153_._peg_._2554 or 1590_._153_._peg_._2642 | -
acetyl-CoA:phosphate acetyltransferase | Phosphate + Acetyl-CoA <=> CoA + Acetylphosphate | cytosol | 2.3.1.8 | 1590_._153_._peg_._3017 | -
L-arginine:taurine amidinotransferase | L-Arginine + Taurine <=> Ornithine + Taurocyamine | cytosol | 2.1.4.1 | 1590_._153_._peg_._1463 or 1590_._153_._peg_._2241 or 1590_._153_._peg_._2305 | -

Subsystem: Taurine and hypotaurine metabolism